pyrimidine deoxyribonucleotides de novo biosynthesis II in an organism or community that the file does not name
Subsystem of SGB_021 (petemeng/metagenomics-best-practices), a genome-scale metabolic model of an organism or community that the file does not name. It holds 36 reactions and 7 genes.

reaction | equation | compartment | EC | gene rule | PMID
rxn00076_c0: NAD+ phosphohydrolase | H2O + NAD -> 2 H+ + AMP + Nicotinamide ribonucleotide | cytosol | 3.6.1.23, 3.6.1.9 | SGB_021__k141_46618_4 | -
rxn00107_c0: ATP:2'-deoxy-5-hydroxymethylcytidine-5'-diphosphate phosphotransferase | ATP + 2'-Deoxy-5-hydroxymethylcytidine-5'-diphosphate <-> ADP + 2'-Deoxy-5-hydroxymethylcytidine-5'-triphosphate | cytosol | 2.7.4.6 | SGB_021__k141_57052_8 | -
rxn00108_c0: ATP:5-hydroxymethyldeoxycytidylate phosphotransferase | ADP + 2'-Deoxy-5-hydroxymethylcytidine-5'-diphosphate <-> H+ + ATP + 5-Hydroxymethyldeoxycytidylate | cytosol | 2.7.4.12, 2.7.4.13, 2.7.4.9 | SGB_021__k141_54383_58 | -
rxn00117_c0: ATP:UDP phosphotransferase | ATP + UDP <-> ADP + UTP | cytosol | 2.7.4.6 | SGB_021__k141_57052_8 | -
rxn00463_c0: Uridine triphosphate pyrophosphohydrolase | H2O + UTP -> PPi + 2 H+ + UMP | cytosol | 3.6.1.23, 3.6.1.9 | SGB_021__k141_46618_4 | -
rxn00121_c0: FAD nucleotidohydrolase | H2O + FAD -> 2 H+ + AMP + FMN | cytosol | 3.6.1.23, 3.6.1.9 | SGB_021__k141_46618_4 | -
rxn11007_c0: TMDSf | 5-10-Methylenetetrahydrofolate + dUMP + FMNH2 <-> H+ + FMN + Tetrahydrofolate + dTMP | cytosol | 2.1.1.45 | SGB_021__k141_20368_13 | -
rxn01513_c0: ATP:dTMP phosphotransferase | H+ + ATP + dTMP <-> ADP + dTDP | cytosol | 2.7.4.12, 2.7.4.13, 2.7.4.9 | SGB_021__k141_54383_58 | -
rxn01512_c0: ATP:dTDP phosphotransferase | ATP + dTDP <-> ADP + TTP | cytosol | 2.7.4.6 | SGB_021__k141_57052_8 | -
rxn00212_c0: UDP-glucose glucophosphohydrolase | H2O + UDP-glucose -> 2 H+ + UMP + Glucose-1-phosphate | cytosol | 3.6.1.23, 3.6.1.9 | SGB_021__k141_46618_4 | -
rxn00237_c0: ATP:GDP phosphotransferase | ATP + GDP <-> ADP + GTP | cytosol | 2.7.4.6 | SGB_021__k141_57052_8 | -
rxn00238_c0: ATP:nucleoside-diphosphate phosphotransferase | ATP + NDP <-> ADP + NTP | cytosol | 2.7.4.6 | SGB_021__k141_57052_8 | -
rxn00301_c0: GTP diphosphohydrolase (diphosphate-forming) | H2O + GTP -> PPi + 2 H+ + GMP | cytosol | 3.6.1.23, 3.6.1.9 | SGB_021__k141_46618_4 | -
rxn00359_c0: 3'-phosphoadenylyl-sulfate sulfohydrolase | H2O + 3-phosphoadenylylsulfate -> 2 H+ + Adenosine 3-5-bisphosphate + Sulfate | cytosol | 3.6.1.23, 3.6.1.9 | SGB_021__k141_46618_4 | -
rxn00409_c0: ATP:CDP phosphotransferase | ATP + CDP <-> ADP + CTP | cytosol | 2.7.4.6 | SGB_021__k141_57052_8 | -
rxn00407_c0: CTP aminohydrolase | H2O + H+ + CTP -> NH3 + UTP | cytosol | 3.5.4.13 | SGB_021__k141_35556_6 | -
rxn00515_c0: ATP:IDP phosphotransferase | ATP + IDP <-> ADP + ITP | cytosol | 2.7.4.6 | SGB_021__k141_57052_8 | -
rxn00514_c0: Inosine 5'-triphosphate pyrophosphohydrolase | H2O + ITP -> PPi + 2 H+ + IMP | cytosol | 3.6.1.23, 3.6.1.9 | SGB_021__k141_46618_4 | -
rxn00839_c0: ATP:dADP phosphotransferase | ATP + dADP <-> ADP + dATP | cytosol | 2.7.4.6 | SGB_021__k141_57052_8 | -
rxn01673_c0: ATP:dCDP phosphotransferase | ATP + dCDP <-> ADP + dCTP | cytosol | 2.7.4.6 | SGB_021__k141_57052_8 | -
rxn01672_c0: dCTP aminohydrolase | H2O + H+ + dCTP -> NH3 + dUTP | cytosol | 3.5.4.13 | SGB_021__k141_35556_6 | -
rxn01519_c0: dUTP nucleotidohydrolase | H2O + dUTP -> PPi + 2 H+ + dUMP | cytosol | 3.6.1.23, 3.6.1.9 | SGB_021__k141_46618_4 | -
rxn01517_c0: ATP:dUMP phosphotransferase | H+ + ATP + dUMP <-> ADP + dUDP | cytosol | 2.7.4.12, 2.7.4.13, 2.7.4.9 | SGB_021__k141_54383_58 | -
rxn01678_c0: ATP:dUDP phosphotransferase | ATP + dUDP <-> ADP + dUTP | cytosol | 2.7.4.6 | SGB_021__k141_57052_8 | -
rxn01520_c0: 5,10-Methylenetetrahydrofolate:dUMP C-methyltransferase | 5-10-Methylenetetrahydrofolate + dUMP -> Dihydrofolate + dTMP | cytosol | 2.1.1.45 | SGB_021__k141_20368_13 | -
rxn01962_c0: XTP pyrophosphohydrolase | H2O + XTP -> PPi + 2 H+ + XMP | cytosol | 3.6.1.23, 3.6.1.9 | SGB_021__k141_46618_4 | -
rxn02154_c0: Deamino-NAD+ nucleotidohydrolase | H2O + Deamido-NAD -> 2 H+ + AMP + Nicotinate ribonucleotide | cytosol | 3.6.1.23, 3.6.1.9 | SGB_021__k141_46618_4 | -
rxn02176_c0: Dephospho-CoA nucleotidohydrolase | H2O + Dephospho-CoA -> 2 H+ + AMP + Phosphopantetheine | cytosol | 3.6.1.23, 3.6.1.9 | SGB_021__k141_46618_4 | -
rxn02517_c0: ATP:dIDP phosphotransferase | ATP + dIDP <-> ADP + dITP | cytosol | 2.7.4.6 | SGB_021__k141_57052_8 | -
rxn02518_c0: 2'-Deoxyinosine-5'-triphosphate pyrophosphohydrolase | H2O + dITP -> PPi + 2 H+ + dIMP | cytosol | 3.6.1.23, 3.6.1.9 | SGB_021__k141_46618_4 | -
rxn05763_c0: Dinucleotide nucleotidohydrolase | H2O + Dinucleotide -> 2 Mononucleotide | cytosol | 3.6.1.23, 3.6.1.9 | SGB_021__k141_46618_4 | -
rxn06630_c0: ATP:deoxynucleoside-phosphate phosphotransferase | ATP + Deoxynucleoside phosphate <-> ADP + Deoxynucleoside diphosphate | cytosol | 2.7.4.25, 2.7.4.14, 2.7.4.13 | SGB_021__k141_20108_2 or SGB_021__k141_54383_58 | -
rxn11771_c0: inosine triphosphate pyrophosphatase | H2O + 6-Thioinosine-5'-triphosphate -> PPi + H+ + 6-Thioinosine 5'-monophosphate | cytosol | 3.6.1.23, 3.6.1.9 | SGB_021__k141_46618_4 | -
rxn01351_c0: 2'-Deoxyguanosine 5'-triphosphate diphosphohydrolase | H2O + dGTP -> PPi + 2 H+ + dGMP | cytosol | 3.6.1.23, 3.6.1.9 | SGB_021__k141_46618_4 | -
rxn01509_c0: ATP:(d)GMP phosphotransferase | H+ + ATP + dGMP <-> ADP + dGDP | cytosol | 2.7.4.12, 2.7.4.13, 2.7.4.9 | SGB_021__k141_26572_4 or SGB_021__k141_54383_58 | -
rxn01353_c0: ATP:dGDP phosphotransferase | ATP + dGDP <-> ADP + dGTP | cytosol | 2.7.4.6 | SGB_021__k141_57052_8 | -